One subsystem of Pseudomonas aeruginosa UCBPP-PA14 (sidrho/Capstone-modeling), a genome-scale metabolic model of Pseudomonas aeruginosa UCBPP-PA14: 8 reactions and 9 genes.

reaction | equation | compartment | EC | gene rule | PMID
HHQ synthesis | H+ + Anthranilate + 3-oxodecanoyl-acp ⇌ H2O + CO2 + ACP + 2-heptyl-4-quinolone | default | - | pqsA [PA14_51430] and pqsB [PA14_51420] and pqsC [PA14_51410] and pqsD [PA14_51390] | -
N-(3-oxo-dodecanoyl)-L-homoserine lactone synthase | S-Adenosyl-L-methionine + 3-oxododecanoyl-acp ⇌ H+ + 5-Methylthioadenosine + ACP + N-(3-oxo-dodecanoyl)-L-homoserine lactone | default | 2.3.1.184 | lasI [PA14_45940] | -
cis-2-Decenoic acid(DSF) synthase | H2O + (R)-3-Hydroxydecanoyl-[acyl-carrier protein] ⇌ cis-2-Decenoic acid + ACP | default | 4.2.1.17 | PA14_54640 | -
cis-2-Decenoic acid(DSF) synthase | H2O + (S)-Hydroxydecanoyl-CoA ⇌ cis-2-Decenoic acid + CoA | default | 4.2.1.17 | PA14_54640 | -
3-oxo-C12-homoserine lactone acylase | H2O + N-(3-oxo-dodecanoyl)-L-homoserine lactone ⇌ H+ + 3-Oxododecanoate + homoserine lactone | default | 3.5.1.97 | pvdQ [PA14_33820] | -
C4-homoserine lactone acylase | H2O + N-Butyryl-L-homoserine lactone ⇌ H+ + Butyrate + homoserine lactone | default | 3.5.1.97 | pvdQ [PA14_33820] | -
probable FAD-dependent monooxygenase | O2 + FADH2 + 2-heptyl-4-quinolone ⇌ H2O + FAD + 2-heptyl-3-hydroxy-4-quinolone | default | - | pqsH [PA14_30630] | -
N-butyryl-L-homoserine lactone synthase | S-Adenosyl-L-methionine + Butyryl-ACP → H+ + 5-Methylthioadenosine + N-Butyryl-L-homoserine lactone + ACP | default | 2.3.1.184 | rhlI [PA14_19130] | -

Genes: pqsH, pqsA, pqsB, pqsC, pqsD, lasI, pvdQ, rhlI, PA14_54640

Subsystem: Quorum sensing